One subsystem of Clostridium spiroforme DSM 1552 (cgj-tang/MAMBO_MCMC_run), a genome-scale metabolic model of Thomasclavelia spiroformis DSM 1552: 6 reactions and 110 genes.
The model file names no subsystems; reactions are grouped by the subsystem or pathway that their identifiers have in BiGG, VMH, KEGG or MetaCyc, so a group may be only a fragment of its pathway.

reaction | equation | compartment | EC | gene rule | PMID
DM atp(c) | ATP + H2O → ADP + H+ + phosphate | cytosol | - | - | -
DNA replication | → DNA replication | cytosol | - | (0000000.0.peg.1082 and 0000000.0.peg.1093 and 0000000.0.peg.1111 and 0000000.0.peg.1122 and 0000000.0.peg.1123 and 0000000.0.peg.1259 and 0000000.0.peg.1570 and 0000000.0.peg.1574 and 0000000.0.peg.1698 and 0000000.0.peg.1846 and 0000000.0.peg.1847 and 0000000.0.peg.2050 and 0000000.0.peg.2190 and 0000000.0.peg.2194 and 0000000.0.peg.2201 and 0000000.0.peg.2202 and 0000000.0.peg.2205 and 0000000.0.peg.2206 and 0000000.0.peg.357 and 0000000.0.peg.514 and 0000000.0.peg.64 and 0000000.0.peg.700) or (0000000.0.peg.1082 and 0000000.0.peg.1093 and 0000000.0.peg.1122 and 0000000.0.peg.1123 and 0000000.0.peg.1259 and 0000000.0.peg.1570 and 0000000.0.peg.1574 and 0000000.0.peg.1698 and 0000000.0.peg.1846 and 0000000.0.peg.1847 and 0000000.0.peg.2050 and 0000000.0.peg.2190 and 0000000.0.peg.2194 and 0000000.0.peg.2201 and 0000000.0.peg.2202 and 0000000.0.peg.2205 and 0000000.0.peg.2206 and 0000000.0.peg.2242 and 0000000.0.peg.357 and 0000000.0.peg.514 and 0000000.0.peg.64 and 0000000.0.peg.700) or (0000000.0.peg.1082 and 0000000.0.peg.1111 and 0000000.0.peg.1122 and 0000000.0.peg.1123 and 0000000.0.peg.1259 and 0000000.0.peg.1570 and 0000000.0.peg.1574 and 0000000.0.peg.1698 and 0000000.0.peg.1846 and 0000000.0.peg.1847 and 0000000.0.peg.2050 and 0000000.0.peg.2190 and 0000000.0.peg.2194 and 0000000.0.peg.2201 and 0000000.0.peg.2202 and 0000000.0.peg.2205 and 0000000.0.peg.2206 and 0000000.0.peg.357 and 0000000.0.peg.508 and 0000000.0.peg.514 and 0000000.0.peg.64 and 0000000.0.peg.700) or (0000000.0.peg.1082 and 0000000.0.peg.1122 and 0000000.0.peg.1123 and 0000000.0.peg.1259 and 0000000.0.peg.1570 and 0000000.0.peg.1574 and 0000000.0.peg.1698 and 0000000.0.peg.1846 and 0000000.0.peg.1847 and 0000000.0.peg.2050 and 0000000.0.peg.2190 and 0000000.0.peg.2194 and 0000000.0.peg.2201 and 0000000.0.peg.2202 and 0000000.0.peg.2205 and 0000000.0.peg.2206 and 0000000.0.peg.2242 and 0000000.0.peg.357 and 0000000.0.peg.508 and 0000000.0.peg.514 and 0000000.0.peg.64 and 0000000.0.peg.700) | -
Protein biosynthesis | → Protein biosynthesis | cytosol | - | (0000000.0.peg.1072 and 0000000.0.peg.1077 and 0000000.0.peg.1085 and 0000000.0.peg.1203 and 0000000.0.peg.1242 and 0000000.0.peg.1248 and 0000000.0.peg.1249 and 0000000.0.peg.1421 and 0000000.0.peg.1422 and 0000000.0.peg.1423 and 0000000.0.peg.1424 and 0000000.0.peg.1425 and 0000000.0.peg.1426 and 0000000.0.peg.1427 and 0000000.0.peg.1428 and 0000000.0.peg.1429 and 0000000.0.peg.1430 and 0000000.0.peg.1431 and 0000000.0.peg.1432 and 0000000.0.peg.1433 and 0000000.0.peg.1434 and 0000000.0.peg.1435 and 0000000.0.peg.1436 and 0000000.0.peg.1437 and 0000000.0.peg.1438 and 0000000.0.peg.1439 and 0000000.0.peg.1440 and 0000000.0.peg.1441 and 0000000.0.peg.1446 and 0000000.0.peg.1447 and 0000000.0.peg.1448 and 0000000.0.peg.1450 and 0000000.0.peg.1519 and 0000000.0.peg.1523 and 0000000.0.peg.1577 and 0000000.0.peg.1578 and 0000000.0.peg.1600 and 0000000.0.peg.1625 and 0000000.0.peg.1647 and 0000000.0.peg.1716 and 0000000.0.peg.1720 and 0000000.0.peg.1804 and 0000000.0.peg.185 and 0000000.0.peg.192 and 0000000.0.peg.1922 and 0000000.0.peg.1975 and 0000000.0.peg.20 and 0000000.0.peg.2005 and 0000000.0.peg.2044 and 0000000.0.peg.2051 and 0000000.0.peg.2184 and 0000000.0.peg.2200 and 0000000.0.peg.2207 and 0000000.0.peg.2241 and 0000000.0.peg.2243 and 0000000.0.peg.2253 and 0000000.0.peg.2308 and 0000000.0.peg.2309 and 0000000.0.peg.2310 and 0000000.0.peg.2314 and 0000000.0.peg.2315 and 0000000.0.peg.270 and 0000000.0.peg.343 and 0000000.0.peg.344 and 0000000.0.peg.483 and 0000000.0.peg.500 and 0000000.0.peg.637 and 0000000.0.peg.688 and 0000000.0.peg.7 and 0000000.0.peg.708 and 0000000.0.peg.765 and 0000000.0.peg.766 and 0000000.0.peg.83 and 0000000.0.peg.9 and 0000000.0.peg.93 and 0000000.0.peg.94) or (0000000.0.peg.1072 and 0000000.0.peg.1077 and 0000000.0.peg.1085 and 0000000.0.peg.1248 and 0000000.0.peg.1249 and 0000000.0.peg.1421 and 0000000.0.peg.1422 and 0000000.0.peg.1423 and 0000000.0.peg.1424 and 0000000.0.peg.1425 and 0000000.0.peg.1426 and 0000000.0.peg.1427 and 0000000.0.peg.1428 and 0000000.0.peg.1429 and 0000000.0.peg.1430 and 0000000.0.peg.1431 and 0000000.0.peg.1432 and 0000000.0.peg.1433 and 0000000.0.peg.1434 and 0000000.0.peg.1435 and 0000000.0.peg.1436 and 0000000.0.peg.1437 and 0000000.0.peg.1438 and 0000000.0.peg.1439 and 0000000.0.peg.1440 and 0000000.0.peg.1441 and 0000000.0.peg.1446 and 0000000.0.peg.1447 and 0000000.0.peg.1448 and 0000000.0.peg.1450 and 0000000.0.peg.1519 and 0000000.0.peg.1523 and 0000000.0.peg.1577 and 0000000.0.peg.1578 and 0000000.0.peg.1600 and 0000000.0.peg.1625 and 0000000.0.peg.1647 and 0000000.0.peg.1716 and 0000000.0.peg.1720 and 0000000.0.peg.1804 and 0000000.0.peg.185 and 0000000.0.peg.192 and 0000000.0.peg.1922 and 0000000.0.peg.1975 and 0000000.0.peg.20 and 0000000.0.peg.2005 and 0000000.0.peg.2044 and 0000000.0.peg.2051 and 0000000.0.peg.2184 and 0000000.0.peg.2200 and 0000000.0.peg.2207 and 0000000.0.peg.2241 and 0000000.0.peg.2243 and 0000000.0.peg.2253 and 0000000.0.peg.2308 and 0000000.0.peg.2309 and 0000000.0.peg.2310 and 0000000.0.peg.2314 and 0000000.0.peg.2315 and 0000000.0.peg.270 and 0000000.0.peg.343 and 0000000.0.peg.344 and 0000000.0.peg.483 and 0000000.0.peg.500 and 0000000.0.peg.637 and 0000000.0.peg.688 and 0000000.0.peg.7 and 0000000.0.peg.708 and 0000000.0.peg.765 and 0000000.0.peg.766 and 0000000.0.peg.83 and 0000000.0.peg.9 and 0000000.0.peg.93 and 0000000.0.peg.94) | -
RNA transcription | → RNA transcription | cytosol | - | 0000000.0.peg.1076 and 0000000.0.peg.1095 and 0000000.0.peg.1449 and 0000000.0.peg.1699 and 0000000.0.peg.2095 and 0000000.0.peg.2208 and 0000000.0.peg.2312 and 0000000.0.peg.2313 and 0000000.0.peg.658 and 0000000.0.peg.945 | -
Boundary reactions, cytosol, both ways: 4,5-dihydroxy-2,3-pentanedione.
Boundary reactions, extracellular, leaves the system: Lead.

Subsystem: Exchange/demand reaction